Phenylalanine, tyrosine and tryptophan biosynthesis in Cytophaga hutchinsonii ATCC 33406
Subsystem of Cytophaga hutchinsonii ATCC 33406 (ModelSEED/ProjectNotebooks), a genome-scale metabolic model of Cytophaga hutchinsonii ATCC 33406. It holds 17 reactions and 18 genes.
The model file names no subsystems; reactions are grouped by the subsystem or pathway that their identifiers have in BiGG, VMH, KEGG or MetaCyc, so a group may be only a fragment of its pathway.

1. L-Aspartate:2-oxoglutarate aminotransferase (rxn01270), EC 2.6.1.57, 2.6.1.78
   Oxaloacetate + Pretyrosine <=> L-Aspartate + Prephenate  (cytosol)
   Genes: peg_1212 or peg_728

2. Prephenate hydro-lyase (decarboxylating) (rxn01000), EC 4.2.1.51, 4.2.1.91
   H+ + Prephenate => H2O + Phenylpyruvate + CO2  (cytosol)
   Genes: peg_727

3. Shikimate:NADP+ 5-oxidoreductase (rxn01740), EC 1.1.1.25, 1.1.1.282
   NADP + Shikimate <=> 3-Dehydroshikimate + H+ + NADPH  (cytosol)
   Genes: peg_6

4. ATP:shikimate 3-phosphotransferase (rxn01739), EC 2.7.1.71
   Shikimate + ATP <=> 3-phosphoshikimate + ADP  (cytosol)
   Genes: peg_3079

5. Phosphoenolpyruvate:3-phosphoshikimate (rxn02476), EC 2.5.1.19
   Phosphoenolpyruvate + 3-phosphoshikimate <=> 5-O--1-Carboxyvinyl-3-phosphoshikimate + H+ + Phosphate  (cytosol)
   Genes: peg_682

6. 5-O-(1-Carboxyvinyl)-3-phosphoshikimate phosphate-lyase (rxn01255), EC 4.2.3.5
   5-O--1-Carboxyvinyl-3-phosphoshikimate => H+ + Chorismate + Phosphate  (cytosol)
   Genes: peg_353

7. Chorismate pyruvate-lyase (amino-accepting) (rxn00726), EC 4.1.3.27
   NH3 + Chorismate => Pyruvate + H2O + Anthranilate + H+  (cytosol)
   Genes: peg_3138 and peg_3139

8. N-(5-Phospho-D-ribosyl)anthranilate:pyrophosphate (rxn00791), EC 2.4.2.18
   Anthranilate + PRPP => PPi + N-5-phosphoribosyl-anthranilate  (cytosol)
   Genes: peg_1254 or peg_3140

9. N-(5-Phospho-beta-D-ribosyl)anthranilate ketol-isomerase (rxn02508), EC 5.3.1.24
   N-5-phosphoribosyl-anthranilate <=> 1-(2-carboxyphenylamino)-1-deoxyribulose 5-phosphate  (cytosol)
   Genes: peg_3142

10. 1-(2-Carboxyphenylamino)-1-deoxy-D-ribulose-5-phosphate (rxn02507), EC 4.1.1.48
   H+ + 1-(2-carboxyphenylamino)-1-deoxyribulose 5-phosphate => H2O + CO2 + Indoleglycerol phosphate  (cytosol)
   Genes: peg_3141

11. (1S,2R)-1-C-(indol-3-yl)glycerol 3-phosphate (rxn01682), EC 4.1.2.8, 4.2.1.20
   Indoleglycerol phosphate <=> indol + Glyceraldehyde3-phosphate  (cytosol)
   Genes: peg_3144 and peg_3145

12. L-Serine hydro-lyase (adding indoleglycerol-phosphate) (rxn00474), EC 4.2.1.122, 4.2.1.20
   indol + L-Serine <=> H2O + L-Tryptophan  (cytosol)
   Genes: peg_3144 and peg_3145

13. Chorismate pyruvate-lyase (amino-accepting) (rxn00727), EC 4.1.3.27
   L-Glutamine + Chorismate => Pyruvate + Anthranilate + L-Glutamate + H+  (cytosol)
   Genes: peg_3138 and peg_3139

14. Chorismate pyruvatemutase (rxn01256), EC 5.4.99.5
   Chorismate => Prephenate  (cytosol)
   Genes: peg_684

15. Phosphoenolpyruvate:D-erythrose-4-phosphate (rxn01332), EC 2.5.1.54, 4.1.2.15
   H2O + Phosphoenolpyruvate + D-Erythrose4-phosphate => H+ + DAHP + Phosphate  (cytosol)
   Genes: peg_684

16. 2-Dehydro-3-deoxy-D-arabino-heptonate 7-phosphate phosphate-lyase (rxn02212), EC 4.2.3.4
   DAHP => H+ + Phosphate + 5-Dehydroquinate  (cytosol)
   Genes: peg_683

17. 3-Dehydroquinate hydro-lyase (rxn02213), EC 4.2.1.10
   5-Dehydroquinate => H2O + 3-Dehydroshikimate  (cytosol)
   Genes: peg_2595

Genes: peg_3138, peg_3139, peg_1254, peg_3140, peg_3141, peg_3142, peg_727, peg_684, peg_353, peg_3144, peg_3145, peg_1212, peg_728, peg_6, peg_3079, peg_2595, peg_683, peg_682